Pathway: Metabolic pathways - Mycobacterium tuberculosis KZN 1435 (part 2 of 8)
KEGG pathway mtb01100
Organism: Mycobacterium tuberculosis KZN 1435 (Prokaryotes > Bacteria > Actinomycetota > Mycobacterium)
The steps and any description are KEGG's general ones. This genome's genes are matched to them by orthology.

[De novo purine biosynthesis, PRPP + glutamine => IMP (module M00048, complete in this genome)]
Step 4: 5'-Phosphoribosyl-N-formylglycinamide <=> 2-(Formamido)-N1-(5'-phosphoribosyl)acetamidine. ATP + 5'-Phosphoribosyl-N-formylglycinamide + L-Glutamine + H2O <=> ADP + Orthophosphate + 2-(Formamido)-N1-(5'-phosphoribosyl)acetamidine + L-Glutamate (R04463, EC 6.3.5.3). Catalysed by phosphoribosylformylglycinamidine synthase subunit PurS: TBMG_00803; phosphoribosylformylglycinamidine synthase subunit PurQ / glutaminase: TBMG_00804; phosphoribosylformylglycinamidine synthase subunit PurL: TBMG_00817.
Step 5: 2-(Formamido)-N1-(5'-phosphoribosyl)acetamidine <=> Aminoimidazole ribotide. ATP + 2-(Formamido)-N1-(5'-phosphoribosyl)acetamidine <=> ADP + Orthophosphate + Aminoimidazole ribotide (R04208, EC 6.3.3.1). Catalysed by phosphoribosylformylglycinamidine cyclo-ligase: TBMG_00823.
Step 6: Aminoimidazole ribotide <=> 5-Carboxyamino-1-(5-phospho-D-ribosyl)imidazole. ATP + Aminoimidazole ribotide + HCO3- <=> ADP + Orthophosphate + 5-Carboxyamino-1-(5-phospho-D-ribosyl)imidazole (R07404, EC 6.3.4.18). Catalysed by 5-(carboxyamino)imidazole ribonucleotide synthase: TBMG_03324.
Step 7: 5-Carboxyamino-1-(5-phospho-D-ribosyl)imidazole <=> 1-(5-Phospho-D-ribosyl)-5-amino-4-imidazolecarboxylate (R07405, EC 5.4.99.18). Catalysed by 5-(carboxyamino)imidazole ribonucleotide mutase: TBMG_03323.
Step 8: 1-(5-Phospho-D-ribosyl)-5-amino-4-imidazolecarboxylate <=> 1-(5'-Phosphoribosyl)-5-amino-4-(N-succinocarboxamide)-imidazole. ATP + 1-(5-Phospho-D-ribosyl)-5-amino-4-imidazolecarboxylate + L-Aspartate <=> ADP + Orthophosphate + 1-(5'-Phosphoribosyl)-5-amino-4-(N-succinocarboxamide)-imidazole (R04591, EC 6.3.2.6). Catalysed by phosphoribosylaminoimidazole-succinocarboxamide synthase: TBMG_00795.
Step 9: 1-(5'-Phosphoribosyl)-5-amino-4-(N-succinocarboxamide)-imidazole <=> 1-(5'-Phosphoribosyl)-5-amino-4-imidazolecarboxamide. 1-(5'-Phosphoribosyl)-5-amino-4-(N-succinocarboxamide)-imidazole <=> Fumarate + 1-(5'-Phosphoribosyl)-5-amino-4-imidazolecarboxamide (R04559, EC 4.3.2.2). Catalysed by adenylosuccinate lyase: TBMG_00792.
Step 10: 1-(5'-Phosphoribosyl)-5-amino-4-imidazolecarboxamide <=> 1-(5'-Phosphoribosyl)-5-formamido-4-imidazolecarboxamide. 10-Formyltetrahydrofolate + 1-(5'-Phosphoribosyl)-5-amino-4-imidazolecarboxamide <=> Tetrahydrofolate + 1-(5'-Phosphoribosyl)-5-formamido-4-imidazolecarboxamide (R04560, EC 2.1.2.3). Catalysed by phosphoribosylaminoimidazolecarboxamide formyltransferase / IMP cyclohydrolase: TBMG_03032.
Step 11: 1-(5'-Phosphoribosyl)-5-formamido-4-imidazolecarboxamide <=> IMP. IMP + H2O <=> 1-(5'-Phosphoribosyl)-5-formamido-4-imidazolecarboxamide (R01127, EC 3.5.4.10). Catalysed by phosphoribosylaminoimidazolecarboxamide formyltransferase / IMP cyclohydrolase: TBMG_03032.

[Pentose phosphate pathway (Pentose phosphate cycle) (module M00004, complete in this genome)]
Step 1: beta-D-Glucose 6-phosphate <=> D-Glucono-1,5-lactone 6-phosphate. beta-D-Glucose 6-phosphate + NADP+ <=> D-Glucono-1,5-lactone 6-phosphate + NADPH + H+ (R02736, EC 1.1.1.363, 1.1.1.49). Catalysed by glucose-6-phosphate 1-dehydrogenase: TBMG_02534, TBMG_02861. Alternatively: beta-D-Glucose 6-phosphate + NAD+ <=> D-Glucono-1,5-lactone 6-phosphate + NADH + H+ (R10907, EC 1.1.1.363). Catalysed by glucose-6-phosphate 1-dehydrogenase: TBMG_02534, TBMG_02861.
Step 2: D-Glucono-1,5-lactone 6-phosphate <=> 6-Phospho-D-gluconate. D-Glucono-1,5-lactone 6-phosphate + H2O <=> 6-Phospho-D-gluconate (R02035, EC 3.1.1.31). Catalysed by 6-phosphogluconolactonase: TBMG_02536.
Step 3: 6-Phospho-D-gluconate <=> D-Ribulose 5-phosphate. 6-Phospho-D-gluconate + NADP+ <=> D-Ribulose 5-phosphate + CO2 + NADPH + H+ (R01528, EC 1.1.1.44). Catalysed by 6-phosphogluconate dehydrogenase: TBMG_02150, TBMG_02860. Alternatively: 6-Phospho-D-gluconate + NAD+ <=> D-Ribulose 5-phosphate + CO2 + NADH + H+ (R10221, EC 1.1.1.343). Catalysed by 6-phosphogluconate dehydrogenase: TBMG_02150, TBMG_02860.
Step 4: D-Ribulose 5-phosphate <=> D-Xylulose 5-phosphate (R01529, EC 5.1.3.1). Catalysed by ribulose-phosphate 3-epimerase: TBMG_02572.
Step 5: From the product of step 3: D-Ribulose 5-phosphate <=> D-Ribose 5-phosphate. D-Ribose 5-phosphate <=> D-Ribulose 5-phosphate (R01056, EC 5.3.1.6). Catalysed by ribose 5-phosphate isomerase B: TBMG_01508.
Step 6: D-Ribose 5-phosphate + D-Xylulose 5-phosphate <=> Sedoheptulose 7-phosphate + D-Glyceraldehyde 3-phosphate. Sedoheptulose 7-phosphate + D-Glyceraldehyde 3-phosphate <=> D-Ribose 5-phosphate + D-Xylulose 5-phosphate (R01641, EC 2.2.1.1). Catalysed by transketolase: TBMG_02532.
Step 7: Sedoheptulose 7-phosphate + D-Glyceraldehyde 3-phosphate <=> D-Erythrose 4-phosphate + D-Fructose 6-phosphate (R08575, EC 2.2.1.2). Catalysed by transaldolase: TBMG_02533.
Step 8: D-Erythrose 4-phosphate + D-Xylulose 5-phosphate <=> D-Fructose 6-phosphate + D-Glyceraldehyde 3-phosphate. D-Fructose 6-phosphate + D-Glyceraldehyde 3-phosphate <=> D-Erythrose 4-phosphate + D-Xylulose 5-phosphate (R01067, EC 2.2.1.1). Catalysed by transketolase: TBMG_02532.
Step 9: D-Fructose 6-phosphate <=> alpha-D-Glucose 6-phosphate. alpha-D-Glucose 6-phosphate <=> D-Fructose 6-phosphate (R13199, EC 5.3.1.9). Catalysed by glucose-6-phosphate isomerase: TBMG_03043.
Step 10: alpha-D-Glucose 6-phosphate <=> beta-D-Glucose 6-phosphate (R02739, EC 5.3.1.9). Catalysed by glucose-6-phosphate isomerase: TBMG_03043.

[Valine/isoleucine biosynthesis, pyruvate => valine / 2-oxobutanoate => isoleucine (module M00019, complete in this genome)]
Step 1: Pyruvate <=> (S)-2-Acetolactate. (S)-2-Acetolactate + CO2 <=> 2 Pyruvate (R00226, EC 2.2.1.6). Catalysed by acetolactate synthase I/II/III large subunit: TBMG_00967, TBMG_03518, TBMG_04112; acetolactate synthase I/III small subunit: TBMG_00968.
Step 2: (S)-2-Acetolactate <=> 3-Hydroxy-3-methyl-2-oxobutanoic acid (R05071, EC 1.1.1.86). Catalysed by ketol-acid reductoisomerase: TBMG_00969.
Step 3: 3-Hydroxy-3-methyl-2-oxobutanoic acid => (R)-2,3-Dihydroxy-3-methylbutanoate. (R)-2,3-Dihydroxy-3-methylbutanoate + NADP+ <=> 3-Hydroxy-3-methyl-2-oxobutanoic acid + NADPH + H+ (R04440, EC 1.1.1.86). Catalysed by ketol-acid reductoisomerase: TBMG_00969.
  Alternative to steps 2-3: (S)-2-Acetolactate => (R)-2,3-Dihydroxy-3-methylbutanoate. (R)-2,3-Dihydroxy-3-methylbutanoate + NADP+ <=> (S)-2-Acetolactate + NADPH + H+ (R04439, EC 1.1.1.86). Catalysed by ketol-acid reductoisomerase: TBMG_00969.
Step 4: (R)-2,3-Dihydroxy-3-methylbutanoate <=> 3-Methyl-2-oxobutanoic acid. (R)-2,3-Dihydroxy-3-methylbutanoate <=> 3-Methyl-2-oxobutanoic acid + H2O (R04441, EC 4.2.1.9). Catalysed by dihydroxy-acid dehydratase: TBMG_00190.
Step 5: 3-Methyl-2-oxobutanoic acid <=> L-Valine. L-Valine + 2-Oxoglutarate <=> 3-Methyl-2-oxobutanoic acid + L-Glutamate (R01214, EC 2.6.1.42). Catalysed by branched-chain amino acid aminotransferase: TBMG_01771.
Step 6: New starting compound: 2-Oxobutanoate <=> (S)-2-Aceto-2-hydroxybutanoate. Pyruvate + 2-Oxobutanoate <=> (S)-2-Aceto-2-hydroxybutanoate + CO2 (R08648, EC 2.2.1.6). Catalysed by acetolactate synthase I/II/III large subunit: TBMG_00967, TBMG_03518, TBMG_04112; acetolactate synthase I/III small subunit: TBMG_00968.
Step 7: (S)-2-Aceto-2-hydroxybutanoate <=> (R)-3-Hydroxy-3-methyl-2-oxopentanoate (R05069, EC 1.1.1.86). Catalysed by ketol-acid reductoisomerase: TBMG_00969.
Step 8: (R)-3-Hydroxy-3-methyl-2-oxopentanoate => (R)-2,3-Dihydroxy-3-methylpentanoate. (R)-2,3-Dihydroxy-3-methylpentanoate + NADP+ <=> (R)-3-Hydroxy-3-methyl-2-oxopentanoate + NADPH + H+ (R05068, EC 1.1.1.86). Catalysed by ketol-acid reductoisomerase: TBMG_00969.
Step 9: (R)-2,3-Dihydroxy-3-methylpentanoate <=> (S)-3-Methyl-2-oxopentanoic acid. (R)-2,3-Dihydroxy-3-methylpentanoate <=> (S)-3-Methyl-2-oxopentanoic acid + H2O (R05070, EC 4.2.1.9). Catalysed by dihydroxy-acid dehydratase: TBMG_00190.
Step 10: (S)-3-Methyl-2-oxopentanoic acid <=> L-Isoleucine. L-Isoleucine + 2-Oxoglutarate <=> (S)-3-Methyl-2-oxopentanoic acid + L-Glutamate (R02199, EC 2.6.1.42). Catalysed by branched-chain amino acid aminotransferase: TBMG_01771.

[Glycolysis (Embden-Meyerhof pathway), glucose => pyruvate (module M00001, complete in this genome)]
Step 1: alpha-D-Glucose <=> alpha-D-Glucose 6-phosphate. ATP + alpha-D-Glucose <=> ADP + alpha-D-Glucose 6-phosphate (R01786, EC 2.7.1.2). Catalysed by glucokinase: TBMG_00661. Alternatively: Polyphosphate + alpha-D-Glucose <=> Polyphosphate + alpha-D-Glucose 6-phosphate (R02189, EC 2.7.1.63). Catalysed by polyphosphate glucokinase: TBMG_01271.
Step 2: alpha-D-Glucose 6-phosphate <=> D-Fructose 6-phosphate. Reaction R13199 (TBMG_03043), as in step 9 of module M00004.
Step 3: D-Fructose 6-phosphate <=> D-Fructose 1,6-bisphosphate. ATP + D-Fructose 6-phosphate <=> ADP + D-Fructose 1,6-bisphosphate (R00756, EC 2.7.1.11). Catalysed by 6-phosphofructokinase 2: TBMG_01952; ATP-dependent phosphofructokinase / diphosphate-dependent phosphofructokinase: TBMG_00960.
Step 4: D-Fructose 1,6-bisphosphate <=> Glycerone phosphate + D-Glyceraldehyde 3-phosphate (R01068, EC 4.1.2.13). Catalysed by fructose-bisphosphate aldolase, class II: TBMG_00367.
Step 5: Glycerone phosphate <=> D-Glyceraldehyde 3-phosphate. D-Glyceraldehyde 3-phosphate <=> Glycerone phosphate (R01015, EC 5.3.1.1). Catalysed by triosephosphate isomerase (TIM): TBMG_02544.
Step 6: D-Glyceraldehyde 3-phosphate <=> 3-Phospho-D-glyceroyl phosphate. D-Glyceraldehyde 3-phosphate + Orthophosphate + NAD+ <=> 3-Phospho-D-glyceroyl phosphate + NADH + H+ (R01061, EC 1.2.1.12). Catalysed by glyceraldehyde 3-phosphate dehydrogenase (phosphorylating): TBMG_02546.
Step 7: 3-Phospho-D-glyceroyl phosphate <=> 3-Phospho-D-glycerate. ATP + 3-Phospho-D-glycerate <=> ADP + 3-Phospho-D-glyceroyl phosphate (R01512, EC 2.7.2.3). Catalysed by phosphoglycerate kinase: TBMG_02545.
Step 8: 3-Phospho-D-glycerate <=> 2-Phospho-D-glycerate. 2-Phospho-D-glycerate <=> 3-Phospho-D-glycerate (R01518, EC 5.4.2.11). Catalysed by 2,3-bisphosphoglycerate-dependent phosphoglycerate mutase: TBMG_00492.
Step 9: 2-Phospho-D-glycerate <=> Phosphoenolpyruvate. 2-Phospho-D-glycerate <=> Phosphoenolpyruvate + H2O (R00658, EC 4.2.1.11). Catalysed by enolase 1/2/3: TBMG_02964.
Step 10: Phosphoenolpyruvate <=> Pyruvate. ATP + Pyruvate <=> ADP + Phosphoenolpyruvate (R00200, EC 2.7.1.40). Catalysed by pyruvate kinase: TBMG_02377.

[Histidine biosynthesis, PRPP => histidine (module M00026, complete in this genome)]
Step 1: 5-Phospho-alpha-D-ribose 1-diphosphate <=> 1-(5-Phospho-D-ribosyl)-ATP. 1-(5-Phospho-D-ribosyl)-ATP + Diphosphate <=> ATP + 5-Phospho-alpha-D-ribose 1-diphosphate (R01071, EC 2.4.2.17). Catalysed by ATP phosphoribosyltransferase: TBMG_01859.
Step 2: 1-(5-Phospho-D-ribosyl)-ATP <=> Phosphoribosyl-AMP. 1-(5-Phospho-D-ribosyl)-ATP + H2O <=> Phosphoribosyl-AMP + Diphosphate (R04035, EC 3.6.1.31). Catalysed by phosphoribosyl-ATP pyrophosphohydrolase: TBMG_01858.
Step 3: Phosphoribosyl-AMP <=> 5-(5-Phospho-D-ribosylaminoformimino)-1-(5-phosphoribosyl)-imidazole-4-carboxamide. Phosphoribosyl-AMP + H2O <=> 5-(5-Phospho-D-ribosylaminoformimino)-1-(5-phosphoribosyl)-imidazole-4-carboxamide (R04037, EC 3.5.4.19). Catalysed by phosphoribosyl-AMP cyclohydrolase: TBMG_02388.
Step 4: 5-(5-Phospho-D-ribosylaminoformimino)-1-(5-phosphoribosyl)-imidazole-4-carboxamide <=> N-(5'-Phospho-D-1'-ribulosylformimino)-5-amino-1-(5''-phospho-D-ribosyl)-4-imidazolecarboxamide (R04640, EC 5.3.1.16). Catalysed by phosphoribosyl isomerase A: TBMG_02391.
Step 5: N-(5'-Phospho-D-1'-ribulosylformimino)-5-amino-1-(5''-phospho-D-ribosyl)-4-imidazolecarboxamide <=> D-erythro-1-(Imidazol-4-yl)glycerol 3-phosphate. N-(5'-Phospho-D-1'-ribulosylformimino)-5-amino-1-(5''-phospho-D-ribosyl)-4-imidazolecarboxamide + L-Glutamine <=> D-erythro-1-(Imidazol-4-yl)glycerol 3-phosphate + 1-(5'-Phosphoribosyl)-5-amino-4-imidazolecarboxamide + L-Glutamate (R04558, EC 4.3.2.10). Catalysed by imidazole glycerol-phosphate synthase subunit HisF: TBMG_02389; imidazole glycerol-phosphate synthase subunit HisH: TBMG_02392.
Step 6: D-erythro-1-(Imidazol-4-yl)glycerol 3-phosphate <=> 3-(Imidazol-4-yl)-2-oxopropyl phosphate. D-erythro-1-(Imidazol-4-yl)glycerol 3-phosphate <=> 3-(Imidazol-4-yl)-2-oxopropyl phosphate + H2O (R03457, EC 4.2.1.19). Catalysed by imidazoleglycerol-phosphate dehydratase: TBMG_02393.
Step 7: 3-(Imidazol-4-yl)-2-oxopropyl phosphate <=> L-Histidinol phosphate. L-Histidinol phosphate + 2-Oxoglutarate <=> 3-(Imidazol-4-yl)-2-oxopropyl phosphate + L-Glutamate (R03243, EC 2.6.1.9). Catalysed by histidinol-phosphate aminotransferase: TBMG_01749, TBMG_02394, TBMG_03819.
Step 8: L-Histidinol phosphate <=> L-Histidinol. L-Histidinol phosphate + H2O <=> L-Histidinol + Orthophosphate (R03013, EC 3.1.3.15). Catalysed by histidinol-phosphatase: TBMG_03180.
Step 9: L-Histidinol <=> L-Histidinal. L-Histidinol + NAD+ <=> L-Histidinal + NADH + H+ (R03012, EC 1.1.1.23). Catalysed by histidinol dehydrogenase: TBMG_02395.
Step 10: L-Histidinal <=> L-Histidine. L-Histidinal + H2O + NAD+ <=> L-Histidine + NADH + H+ (R01163, EC 1.1.1.23). Catalysed by histidinol dehydrogenase: TBMG_02395.

[Lysine biosynthesis, succinyl-DAP pathway, aspartate => lysine (module M00016, complete in this genome)]
Step 1: L-Aspartate <=> 4-Phospho-L-aspartate. ATP + L-Aspartate <=> ADP + 4-Phospho-L-aspartate (R00480, EC 2.7.2.4). Catalysed by aspartate kinase: TBMG_03753.
Step 2: 4-Phospho-L-aspartate <=> L-Aspartate 4-semialdehyde. L-Aspartate 4-semialdehyde + Orthophosphate + NADP+ <=> 4-Phospho-L-aspartate + NADPH + H+ (R02291, EC 1.2.1.11). Catalysed by aspartate-semialdehyde dehydrogenase: TBMG_03752.
Step 3: L-Aspartate 4-semialdehyde <=> (2S,4S)-4-Hydroxy-2,3,4,5-tetrahydrodipicolinate. L-Aspartate 4-semialdehyde + Pyruvate <=> (2S,4S)-4-Hydroxy-2,3,4,5-tetrahydrodipicolinate + H2O (R10147, EC 4.3.3.7). Catalysed by 4-hydroxy-tetrahydrodipicolinate synthase: TBMG_01222.
Step 4: (2S,4S)-4-Hydroxy-2,3,4,5-tetrahydrodipicolinate <=> 2,3,4,5-Tetrahydrodipicolinate. 2,3,4,5-Tetrahydrodipicolinate + NAD+ + H2O <=> (2S,4S)-4-Hydroxy-2,3,4,5-tetrahydrodipicolinate + NADH + H+ (R04198, EC 1.17.1.8). Catalysed by 4-hydroxy-tetrahydrodipicolinate reductase: TBMG_01202. Alternatively: 2,3,4,5-Tetrahydrodipicolinate + NADP+ + H2O <=> (2S,4S)-4-Hydroxy-2,3,4,5-tetrahydrodipicolinate + NADPH + H+ (R04199, EC 1.17.1.8). Catalysed by 4-hydroxy-tetrahydrodipicolinate reductase: TBMG_01202.
Step 5: 2,3,4,5-Tetrahydrodipicolinate <=> N-Succinyl-2-L-amino-6-oxoheptanedioate. Succinyl-CoA + 2,3,4,5-Tetrahydrodipicolinate + H2O <=> CoA + N-Succinyl-2-L-amino-6-oxoheptanedioate (R04365, EC 2.3.1.117). Catalysed by 2,3,4,5-tetrahydropyridine-2,6-dicarboxylate N-succinyltransferase: TBMG_02781.
Step 6: N-Succinyl-2-L-amino-6-oxoheptanedioate <=> N-Succinyl-LL-2,6-diaminoheptanedioate. N-Succinyl-LL-2,6-diaminoheptanedioate + 2-Oxoglutarate <=> N-Succinyl-2-L-amino-6-oxoheptanedioate + L-Glutamate (R04475, EC 2.6.1.17). Catalysed by acetylornithine/N-succinyldiaminopimelate aminotransferase: TBMG_02338; N-succinyldiaminopimelate aminotransferase: TBMG_03132.
Step 7: N-Succinyl-LL-2,6-diaminoheptanedioate <=> LL-2,6-Diaminoheptanedioate. N-Succinyl-LL-2,6-diaminoheptanedioate + H2O <=> Succinate + LL-2,6-Diaminoheptanedioate (R02734, EC 3.5.1.18). Catalysed by succinyl-diaminopimelate desuccinylase: TBMG_02780.
Step 8: LL-2,6-Diaminoheptanedioate <=> meso-2,6-Diaminoheptanedioate (R02735, EC 5.1.1.7). Catalysed by diaminopimelate epimerase: TBMG_01249.
Step 9: meso-2,6-Diaminoheptanedioate <=> L-Lysine. meso-2,6-Diaminoheptanedioate <=> L-Lysine + CO2 (R00451, EC 4.1.1.20). Catalysed by diaminopimelate decarboxylase: TBMG_02687.

[Methionine biosynthesis, aspartate => homoserine => methionine (module M00017, complete in this genome)]
Step 1: L-Aspartate <=> 4-Phospho-L-aspartate. Reaction R00480 (TBMG_03753), as in step 1 of module M00016.
Step 2: 4-Phospho-L-aspartate <=> L-Aspartate 4-semialdehyde. Reaction R02291 (TBMG_03752), as in step 2 of module M00016.
Step 3: L-Aspartate 4-semialdehyde <=> L-Homoserine. L-Homoserine + NAD+ <=> L-Aspartate 4-semialdehyde + NADH + H+ (R01773, EC 1.1.1.3). Catalysed by homoserine dehydrogenase: TBMG_02686. Alternatively: L-Homoserine + NADP+ <=> L-Aspartate 4-semialdehyde + NADPH + H+ (R01775, EC 1.1.1.3). Catalysed by homoserine dehydrogenase: TBMG_02686.
Step 4: L-Homoserine <=> O-Succinyl-L-homoserine. Succinyl-CoA + L-Homoserine <=> CoA + O-Succinyl-L-homoserine (R01777, EC 2.3.1.46). Catalysed by homoserine O-acetyltransferase/O-succinyltransferase: TBMG_03390.
Step 5: O-Succinyl-L-homoserine <=> L-Cystathionine. O-Succinyl-L-homoserine + L-Cysteine <=> L-Cystathionine + Succinate (R03260, EC 2.5.1.48). Catalysed by cystathionine gamma-synthase: TBMG_02908.
Step 6: From the product of step 3: L-Homoserine <=> O-Phospho-L-homoserine. ATP + L-Homoserine <=> ADP + O-Phospho-L-homoserine (R01771, EC 2.7.1.39). Catalysed by homoserine kinase: TBMG_02684.
Step 7: O-Phospho-L-homoserine <=> L-Cystathionine. Reaction R13363. No gene is listed for this step.
Step 8: L-Cystathionine <=> L-Homocysteine. L-Cystathionine + H2O <=> L-Homocysteine + Ammonia + Pyruvate (R01286, EC 4.4.1.13). Catalysed by cysteine-S-conjugate beta-lyase: TBMG_00075, TBMG_01689.
Step 9: L-Homocysteine <=> L-Methionine. 5-Methyltetrahydrofolate + L-Homocysteine <=> Tetrahydrofolate + L-Methionine (R00946, EC 2.1.1.13). Catalysed by 5-methyltetrahydrofolate--homocysteine methyltransferase: TBMG_01856. Alternatively: 5-Methyltetrahydropteroyltri-L-glutamate + L-Homocysteine <=> Tetrahydropteroyltri-L-glutamate + L-Methionine (R04405, EC 2.1.1.14). Catalysed by 5-methyltetrahydropteroyltriglutamate--homocysteine methyltransferase: TBMG_02849.

[Cobalamin biosynthesis, cobyrinate a,c-diamide => cobalamin (module M00122, complete in this genome)]
Step 1: Cob(II)yrinate a,c diamide <=> Adenosyl cobyrinate a,c diamide. 2 ATP + 2 Cob(II)yrinate a,c diamide + [Reduced NADPH---hemoprotein reductase] <=> 2 Triphosphate + 2 Adenosyl cobyrinate a,c diamide + [Oxidized NADPH---hemoprotein reductase] (R12184, EC 2.5.1.17). Catalysed by cob(I)alamin adenosyltransferase: TBMG_02666; cob(I)alamin adenosyltransferase: TBMG_01123.
Step 2: Adenosyl cobyrinate a,c diamide <=> Adenosyl cobyrinate hexaamide. Adenosyl cobyrinate a,c diamide + 4 L-Glutamine + 4 ATP + 4 H2O <=> Adenosyl cobyrinate hexaamide + 4 L-Glutamate + 4 Orthophosphate + 4 ADP (R05225, EC 6.3.5.10). Catalysed by adenosylcobyric acid synthase: TBMG_00257.
Step 3: Adenosyl cobyrinate hexaamide <=> Adenosyl cobinamide. ATP + Adenosyl cobyrinate hexaamide + (R)-1-Aminopropan-2-ol <=> ADP + Orthophosphate + Adenosyl cobinamide (R07302, EC 6.3.1.10). Catalysed by adenosylcobinamide-phosphate synthase: TBMG_01744.
Step 4: Adenosyl cobinamide <=> Adenosyl cobinamide phosphate. Adenosyl cobinamide + ATP <=> Adenosyl cobinamide phosphate + ADP (R05221, EC 2.7.1.156). Catalysed by adenosylcobinamide kinase / adenosylcobinamide-phosphate guanylyltransferase: TBMG_00256. Alternatively: Adenosyl cobinamide + GTP <=> Adenosyl cobinamide phosphate + GDP (R06558, EC 2.7.1.156). Catalysed by adenosylcobinamide kinase / adenosylcobinamide-phosphate guanylyltransferase: TBMG_00256.
  Alternative to steps 3-4: Adenosyl cobyrinate hexaamide <=> Adenosyl cobinamide phosphate. Adenosyl cobyrinate hexaamide + D-1-Aminopropan-2-ol O-phosphate + ATP <=> Adenosyl cobinamide phosphate + ADP + Orthophosphate (R06529, EC 6.3.1.10). Catalysed by adenosylcobinamide-phosphate synthase: TBMG_01744.
Step 5: Adenosyl cobinamide phosphate <=> Adenosine-GDP-cobinamide. Adenosyl cobinamide phosphate + GTP <=> Adenosine-GDP-cobinamide + Diphosphate (R05222, EC 2.7.7.62). Catalysed by adenosylcobinamide kinase / adenosylcobinamide-phosphate guanylyltransferase: TBMG_00256.
Step 6: New starting compound: Dimethylbenzimidazole <=> N1-(5-Phospho-alpha-D-ribosyl)-5,6-dimethylbenzimidazole. Nicotinate D-ribonucleotide + Dimethylbenzimidazole <=> Nicotinate + N1-(5-Phospho-alpha-D-ribosyl)-5,6-dimethylbenzimidazole + H+ (R04148, EC 2.4.2.21). Catalysed by nicotinate-nucleotide--dimethylbenzimidazole phosphoribosyltransferase: TBMG_01774.
Step 7: N1-(5-Phospho-alpha-D-ribosyl)-5,6-dimethylbenzimidazole <=> alpha-Ribazole. N1-(5-Phospho-alpha-D-ribosyl)-5,6-dimethylbenzimidazole + H2O <=> alpha-Ribazole + Orthophosphate (R04594, EC 3.1.3.73). Catalysed by ribonuclease H / adenosylcobalamin/alpha-ribazole phosphatase: TBMG_01752.
Step 8: Adenosine-GDP-cobinamide + alpha-Ribazole <=> Cobamide coenzyme. Cobamide coenzyme + GMP <=> Adenosine-GDP-cobinamide + alpha-Ribazole (R05223, EC 2.7.8.26). Catalysed by adenosylcobinamide-GDP ribazoletransferase: TBMG_01773.

[Gluconeogenesis, oxaloacetate => fructose-6P (module M00003, complete in this genome)]
Step 1: Oxaloacetate <=> Phosphoenolpyruvate. GTP + Oxaloacetate <=> GDP + Phosphoenolpyruvate + CO2 (R00431, EC 4.1.1.32). Catalysed by phosphoenolpyruvate carboxykinase (GTP): TBMG_00212. Alternatively: ITP + Oxaloacetate <=> IDP + Phosphoenolpyruvate + CO2 (R00726, EC 4.1.1.32). Catalysed by phosphoenolpyruvate carboxykinase (GTP): TBMG_00212.
Step 2: Phosphoenolpyruvate <=> 2-Phospho-D-glycerate. Reaction R00658 (TBMG_02964), as in step 9 of module M00001.
Step 3: 2-Phospho-D-glycerate <=> 3-Phospho-D-glycerate. Reaction R01518 (TBMG_00492), as in step 8 of module M00001.
Step 4: 3-Phospho-D-glycerate <=> 3-Phospho-D-glyceroyl phosphate. Reaction R01512 (TBMG_02545), as in step 7 of module M00001.
Step 5: 3-Phospho-D-glyceroyl phosphate <=> D-Glyceraldehyde 3-phosphate. Reaction R01061 (TBMG_02546), as in step 6 of module M00001.
Step 6: D-Glyceraldehyde 3-phosphate <=> Glycerone phosphate. Reaction R01015 (TBMG_02544), as in step 5 of module M00001.
Step 7: Glycerone phosphate + D-Glyceraldehyde 3-phosphate <=> D-Fructose 1,6-bisphosphate. Reaction R01068 (TBMG_00367), as in step 4 of module M00001.
Step 8: D-Fructose 1,6-bisphosphate <=> D-Fructose 6-phosphate. D-Fructose 1,6-bisphosphate + H2O <=> D-Fructose 6-phosphate + Orthophosphate (R00762, EC 3.1.3.11). Catalysed by fructose-1,6-bisphosphatase II: TBMG_02885; fructose-bisphosphatase: TBMG_03259.

[C5 isoprenoid biosynthesis, non-mevalonate pathway (module M00096, complete in this genome)]
Step 1: D-Glyceraldehyde 3-phosphate + Pyruvate <=> 1-Deoxy-D-xylulose 5-phosphate. Pyruvate + D-Glyceraldehyde 3-phosphate <=> 1-Deoxy-D-xylulose 5-phosphate + CO2 (R05636, EC 2.2.1.7). Catalysed by 1-deoxy-D-xylulose-5-phosphate synthase: TBMG_01291, TBMG_04107.
Step 2: 1-Deoxy-D-xylulose 5-phosphate <=> 2-C-Methyl-D-erythritol 4-phosphate. 2-C-Methyl-D-erythritol 4-phosphate + NADP+ <=> 1-Deoxy-D-xylulose 5-phosphate + NADPH + H+ (R05688, EC 1.1.1.267). Catalysed by 1-deoxy-D-xylulose-5-phosphate reductoisomerase: TBMG_01099.
Step 3: 2-C-Methyl-D-erythritol 4-phosphate <=> 4-(Cytidine 5'-diphospho)-2-C-methyl-D-erythritol. 2-C-Methyl-D-erythritol 4-phosphate + CTP <=> 4-(Cytidine 5'-diphospho)-2-C-methyl-D-erythritol + Diphosphate (R05633, EC 2.7.7.60). Catalysed by 2-C-methyl-D-erythritol 4-phosphate cytidylyltransferase: TBMG_03621.
Step 4: 4-(Cytidine 5'-diphospho)-2-C-methyl-D-erythritol <=> 2-Phospho-4-(cytidine 5'-diphospho)-2-C-methyl-D-erythritol. 4-(Cytidine 5'-diphospho)-2-C-methyl-D-erythritol + ATP <=> 2-Phospho-4-(cytidine 5'-diphospho)-2-C-methyl-D-erythritol + ADP (R05634, EC 2.7.1.148). Catalysed by 4-diphosphocytidyl-2-C-methyl-D-erythritol kinase: TBMG_02976.
Step 5: 2-Phospho-4-(cytidine 5'-diphospho)-2-C-methyl-D-erythritol <=> 2-C-Methyl-D-erythritol 2,4-cyclodiphosphate. 2-Phospho-4-(cytidine 5'-diphospho)-2-C-methyl-D-erythritol <=> 2-C-Methyl-D-erythritol 2,4-cyclodiphosphate + CMP (R05637, EC 4.6.1.12). Catalysed by 2-C-methyl-D-erythritol 2,4-cyclodiphosphate synthase: TBMG_03620.
Step 6: 2-C-Methyl-D-erythritol 2,4-cyclodiphosphate <=> 1-Hydroxy-2-methyl-2-butenyl 4-diphosphate. 2-C-Methyl-D-erythritol 2,4-cyclodiphosphate + 2 Reduced ferredoxin <=> 1-Hydroxy-2-methyl-2-butenyl 4-diphosphate + H2O + 2 Oxidized ferredoxin (R08689, EC 1.17.7.1). Catalysed by (E)-4-hydroxy-3-methylbut-2-enyl-diphosphate synthase: TBMG_01101. Alternatively: 1-Hydroxy-2-methyl-2-butenyl 4-diphosphate + H2O + Oxidized flavodoxin <=> 2-C-Methyl-D-erythritol 2,4-cyclodiphosphate + Reduced flavodoxin (R10859, EC 1.17.7.3). Catalysed by (E)-4-hydroxy-3-methylbut-2-enyl-diphosphate synthase: TBMG_01101.
Step 7: 1-Hydroxy-2-methyl-2-butenyl 4-diphosphate <=> Isopentenyl diphosphate. 1-Hydroxy-2-methyl-2-butenyl 4-diphosphate + 2 Reduced ferredoxin + 2 H+ <=> Isopentenyl diphosphate + 2 Oxidized ferredoxin + H2O (R05884, EC 1.17.7.4). Catalysed by 4-hydroxy-3-methylbut-2-en-1-yl diphosphate reductase: TBMG_02873, TBMG_03431.
Step 8: Isopentenyl diphosphate <=> Dimethylallyl diphosphate (R01123, EC 5.3.3.2). Catalysed by isopentenyl-diphosphate Delta-isomerase: TBMG_02250.

[Heme biosynthesis, bacteria, glutamyl-tRNA => coproporphyrin III => heme (module M00926, complete in this genome)]
Step 1: L-Glutamyl-tRNA(Glu) <=> (S)-4-Amino-5-oxopentanoate. L-Glutamyl-tRNA(Glu) + NADPH + H+ <=> (S)-4-Amino-5-oxopentanoate + tRNA(Glu) + NADP+ (R04109, EC 1.2.1.70). Catalysed by glutamyl-tRNA reductase: TBMG_00516.
Step 2: (S)-4-Amino-5-oxopentanoate <=> 5-Aminolevulinate. 5-Aminolevulinate <=> (S)-4-Amino-5-oxopentanoate (R02272, EC 5.4.3.8). Catalysed by glutamate-1-semialdehyde 2,1-aminomutase: TBMG_00531.
Step 3: 5-Aminolevulinate <=> Porphobilinogen. 2 5-Aminolevulinate <=> Porphobilinogen + 2 H2O (R00036, EC 4.2.1.24). Catalysed by porphobilinogen synthase: TBMG_00519.
Step 4: Porphobilinogen <=> Hydroxymethylbilane. 4 Porphobilinogen + H2O <=> Hydroxymethylbilane + 4 Ammonia (R00084, EC 2.5.1.61). Catalysed by hydroxymethylbilane synthase: TBMG_00517.
Step 5: Hydroxymethylbilane <=> Uroporphyrinogen III. Hydroxymethylbilane <=> Uroporphyrinogen III + H2O (R03165, EC 4.2.1.75). Catalysed by uroporphyrinogen-III synthase: TBMG_00262; uroporphyrinogen III methyltransferase / synthase: TBMG_00518.
Step 6: Uroporphyrinogen III <=> Coproporphyrinogen III. Uroporphyrinogen III <=> Coproporphyrinogen III + 4 CO2 (R03197, EC 4.1.1.37). Catalysed by uroporphyrinogen decarboxylase: TBMG_01295.
Step 7: Coproporphyrinogen III <=> Coproporphyrin III. Coproporphyrinogen III + 3 Oxygen <=> Coproporphyrin III + 3 Hydrogen peroxide (R04178, EC 1.3.3.15). Catalysed by protoporphyrinogen/coproporphyrinogen III oxidase: TBMG_01296.
Step 8: Coproporphyrin III <=> Fe-coproporphyrin III. Fe-coproporphyrin III + 2 H+ <=> Coproporphyrin III + Fe2+ (R11329, EC 4.99.1.9). Catalysed by protoporphyrin/coproporphyrin ferrochelatase: TBMG_02496.
Step 9: Fe-coproporphyrin III <=> Heme. Fe-coproporphyrin III + 2 Hydrogen peroxide <=> Heme + 2 CO2 + 4 H2O (R11522, EC 1.3.98.5). Catalysed by hydrogen peroxide-dependent heme synthase: TBMG_01297.

[Deoxyribonucleotide biosynthesis, ADP/GDP/CDP/UDP => dATP/dGTP/dCTP/dUTP (module M00053, complete in this genome)]
Step 1: ADP <=> dADP. dADP + Thioredoxin disulfide + H2O <=> Thioredoxin + ADP (R02017, EC 1.17.4.1). Catalysed by ribonucleoside-diphosphate reductase alpha chain: TBMG_00575, TBMG_00917; ribonucleoside-diphosphate reductase beta chain: TBMG_00234, TBMG_00920, TBMG_02009.
Step 2: dADP <=> dATP. ATP + dADP <=> ADP + dATP (R01137, EC 2.7.4.6). Catalysed by nucleoside-diphosphate kinase: TBMG_01527.
Step 3: New starting compound: GDP <=> dGDP. dGDP + Thioredoxin disulfide + H2O <=> GDP + Thioredoxin (R02019, EC 1.17.4.1). Catalysed by ribonucleoside-diphosphate reductase alpha chain: TBMG_00575, TBMG_00917; ribonucleoside-diphosphate reductase beta chain: TBMG_00234, TBMG_00920, TBMG_02009.
Step 4: dGDP <=> dGTP. ATP + dGDP <=> ADP + dGTP (R01857, EC 2.7.4.6). Catalysed by nucleoside-diphosphate kinase: TBMG_01527.
Step 5: New starting compound: CDP <=> dCDP. dCDP + Thioredoxin disulfide + H2O <=> Thioredoxin + CDP (R02024, EC 1.17.4.1). Catalysed by ribonucleoside-diphosphate reductase alpha chain: TBMG_00575, TBMG_00917; ribonucleoside-diphosphate reductase beta chain: TBMG_00234, TBMG_00920, TBMG_02009.
Step 6: dCDP <=> dCTP. ATP + dCDP <=> ADP + dCTP (R02326, EC 2.7.4.6). Catalysed by nucleoside-diphosphate kinase: TBMG_01527.
Step 7: New starting compound: UDP <=> dUDP. dUDP + Thioredoxin disulfide + H2O <=> Thioredoxin + UDP (R02018, EC 1.17.4.1). Catalysed by ribonucleoside-diphosphate reductase alpha chain: TBMG_00575, TBMG_00917; ribonucleoside-diphosphate reductase beta chain: TBMG_00234, TBMG_00920, TBMG_02009.
Step 8: dUDP <=> dUTP. ATP + dUDP <=> ADP + dUTP (R02331, EC 2.7.4.6). Catalysed by nucleoside-diphosphate kinase: TBMG_01527.

[Siroheme biosynthesis, glutamyl-tRNA => siroheme (module M00846, complete in this genome)]
Step 1: L-Glutamyl-tRNA(Glu) <=> (S)-4-Amino-5-oxopentanoate. Reaction R04109 (TBMG_00516), as in step 1 of module M00926.
Step 2: (S)-4-Amino-5-oxopentanoate <=> 5-Aminolevulinate. Reaction R02272 (TBMG_00531), as in step 2 of module M00926.
Step 3: 5-Aminolevulinate <=> Porphobilinogen. Reaction R00036 (TBMG_00519), as in step 3 of module M00926.
Step 4: Porphobilinogen <=> Hydroxymethylbilane. Reaction R00084 (TBMG_00517), as in step 4 of module M00926.
Step 5: Hydroxymethylbilane <=> Uroporphyrinogen III. Reaction R03165 (TBMG_00262, TBMG_00518), as in step 5 of module M00926.
Step 6: Uroporphyrinogen III <=> Precorrin 2. 2 S-Adenosyl-L-methionine + Uroporphyrinogen III <=> 2 S-Adenosyl-L-homocysteine + Precorrin 2 (R03194, EC 2.1.1.107). Catalysed by uroporphyrin-III C-methyltransferase / precorrin-2 dehydrogenase / sirohydrochlorin ferrochelatase: TBMG_01125; uroporphyrinogen III methyltransferase / synthase: TBMG_00518.
Step 7: Precorrin 2 <=> Sirohydrochlorin. Precorrin 2 + NAD+ <=> Sirohydrochlorin + NADH + H+ (R03947, EC 1.3.1.76). Catalysed by uroporphyrin-III C-methyltransferase / precorrin-2 dehydrogenase / sirohydrochlorin ferrochelatase: TBMG_01125.
Step 8: Sirohydrochlorin <=> Siroheme. Siroheme + 2 H+ <=> Fe2+ + Sirohydrochlorin (R02864, EC 4.99.1.4). Catalysed by uroporphyrin-III C-methyltransferase / precorrin-2 dehydrogenase / sirohydrochlorin ferrochelatase: TBMG_01125.
